Nitrogen metabolism in Pseudosulfitobacter pseudonitzschiae
Subsystem of KBase model GCF_002222635.1, a genome-scale metabolic model of Pseudosulfitobacter pseudonitzschiae. It holds 5 reactions and 7 genes.
The model file names no subsystems; reactions are grouped by the subsystem or pathway that their identifiers have in BiGG, VMH, KEGG or MetaCyc, so a group may be only a fragment of its pathway.

1. nitrous-oxide:NAD+ oxidoreductase (rxn01806_c0), EC 1.7.1.14
   NADH + H+ + 2 NO ⇌ H2O + NAD + Nitrous oxide  (cytosol)
   Genes: SULPSESMR1_RS18245 or SULPSESMR1_RS18240

2. nitric-oxide:oxidized azurin oxidoreductase (rxn05890_c0), EC 1.7.2.1
   H2O + NO + Oxidized azurin ⇌ 2 H+ + Nitrite + Reduced azurin  (cytosol)
   Genes: SULPSESMR1_RS18210

3. ammonium-hydroxide:NADP+ oxidoreductase (rxn00568_c0), EC 1.6.6.-, 1.7.1.15, 1.7.1.4
   3 NADH + 5 H+ + Nitrite → 2 H2O + 3 NAD + NH3  (cytosol)
   Genes: SULPSESMR1_RS04915 and SULPSESMR1_RS04910 and SULPSESMR1_RS04920

4. Nitrite reductase (NAD(P)H) (rxn00569_c0), EC 1.7.1.4
   3 NADPH + 5 H+ + Nitrite → 2 H2O + 3 NADP + NH3  (cytosol)
   Genes: SULPSESMR1_RS04920 or SULPSESMR1_RS04915

5. carbonate hydro-lyase (carbon-dioxide-forming) (rxn00102_c0), EC 4.2.1.1
   H+ + H2CO3 ⇌ H2O + CO2  (cytosol)
   Genes: SULPSESMR1_RS14840